One subsystem of jmc_SalMet (jeremymchacon/comets_protocols), a genome-scale metabolic model of an organism or community that the file does not name: 28 reactions.
The model file names no subsystems; reactions are grouped by the subsystem or pathway that their identifiers have in BiGG, VMH, KEGG or MetaCyc, so a group may be only a fragment of its pathway.

1. ATP synthase (four protons for one ATP), EC 3.6.3.14
   ADP C10H12N5O10P2 [cytosol] + 4 H+ [extracellular space] + Phosphate [cytosol] <-> ATP C10H12N5O13P3 [cytosol] + H2O [cytosol] + 3 H+ [cytosol]

2. Gamma-butyrobetainyl-CoA: carnitine CoA transferase, EC 2.8.3.21
   Gamma-butyrobetainyl-CoA + L-Carnitine <-> L-Carnitinyl-CoA + Gamma-butyrobetaine  (cytosol)

3. Crotonobetainyl-CoA: carnitine CoA transferase, EC 2.8.3.21
   Crotonobetainyl-CoA + L-Carnitine <-> Crotonobetaine + L-Carnitinyl-CoA  (cytosol)

4. Carnityl-CoA dehydratse, EC 4.2.1.149
   L-Carnitinyl-CoA <-> Crotonobetainyl-CoA + H2O  (cytosol)

5. Glycerol-3-phosphate dehydrogenase (ubiquinone-8)
   Glycerol 3-phosphate + Ubiquinone-8 -> Dihydroxyacetone phosphate + Ubiquinol-8  (cytosol)

6. Succinate dehyrdogenase
   FADH2 + Ubiquinone-8 <-> FAD + Ubiquinol-8  (cytosol)

7. Glucose dehydrogenase (ubiquinone-8 as acceptor)
   glc-D [extracellular space] + H2O [extracellular space] + Ubiquinone-8 [cytosol] -> glcn-D [extracellular space] + H+ [extracellular space] + Ubiquinol-8 [cytosol]

8. Hydrogenase (ubiquinone-8: 2 protons)
   Hydrogen [cytosol] + 2 H+ [cytosol] + Ubiquinone-8 [cytosol] -> 2 H+ [extracellular space] + Ubiquinol-8 [cytosol]

9. Cytochrome oxidase bd (ubiquinol-8: 2 protons)
   2 H+ [cytosol] + 0.5 O2 [cytosol] + Ubiquinol-8 [cytosol] -> H2O [cytosol] + 2 H+ [extracellular space] + Ubiquinone-8 [cytosol]

10. Cytochrome oxidase bo3 (ubiquinol-8: 2.5 protons)
   2.5 H+ [cytosol] + 0.5 O2 [cytosol] + Ubiquinol-8 [cytosol] -> H2O [cytosol] + 2.5 H+ [extracellular space] + Ubiquinone-8 [cytosol]

11. Nitrate reductase (Ubiquinol-8)
   Nitrate [cytosol] + 2 H+ [cytosol] + Ubiquinol-8 [cytosol] -> Nitrite [cytosol] + H2O [cytosol] + 2 H+ [extracellular space] + Ubiquinone-8 [cytosol]

12. Nitrite Reductase (NADH), EC 1.7.1.15, 1.7.1.4
   5 H+ + 3 NADH + Nitrite -> 2 H2O + 3 NAD+ + Ammonium  (cytosol)

13. NAD(P) transhydrogenase, EC 1.6.1.1
   2 H+ [extracellular space] + NADH [cytosol] + NADP+ [cytosol] -> 2 H+ [cytosol] + NAD+ [cytosol] + NADPH [cytosol]

14. Thioredoxin reductase (NADPH), EC 1.6.4.5, 1.8.1.9
   H+ + NADPH + Oxidized thioredoxin -> NADP+ + Reduced thioredoxin  (cytosol)

15. D-lactate dehydrogenase
   lac-D + Ubiquinone-8 -> Pyruvate + Ubiquinol-8  (cytosol)

16. Pyruvate oxidase
   Ubiquinone-8 + H2O + Pyruvate -> Acetate + CO2 + Ubiquinol-8  (cytosol)

17. L-Lactate dehydrogenase (ubiquinone), EC 1.1.2.3
   lac-L + Ubiquinone-8 -> Pyruvate + Ubiquinol-8  (cytosol)

18. Dimethyl sulfoxide reductase (Demethylmenaquinol 8)
   2-Demethylmenaquinol 8 [cytosol] + Dimethyl sulfoxide [extracellular space] -> Dimethyl sulfide [extracellular space] + H2O [extracellular space] + 2-Demethylmenaquinone 8 [cytosol]

19. Glycerol-3-phosphate dehydrogenase (demethylmenaquinone-8), EC 1.1.99.5
   Glycerol 3-phosphate + 2-Demethylmenaquinone 8 -> Dihydroxyacetone phosphate + 2-Demethylmenaquinol 8  (cytosol)

20. Trimethylamine N-oxide reductase (demethylmenaquinol 8)
   Trimethylamine N-oxide [extracellular space] + 2-Demethylmenaquinol 8 [cytosol] + H+ [extracellular space] -> Trimethylamine [extracellular space] + 2-Demethylmenaquinone 8 [cytosol] + H2O [extracellular space]

21. Hydrogenase (Demethylmenaquinone-8: 2 protons), EC 1.18.99.1
   Hydrogen [cytosol] + 2-Demethylmenaquinone 8 [cytosol] + 2 H+ [cytosol] -> 2-Demethylmenaquinol 8 [cytosol] + 2 H+ [extracellular space]

22. NADH dehydrogenase (demethylmenaquinone-8 & 0 protons)
   2-Demethylmenaquinone 8 + H+ + NADH -> 2-Demethylmenaquinol 8 + NAD+  (cytosol)

23. Glycerol-3-phosphate dehydrogenase (menaquinone-8)
   Glycerol 3-phosphate + Menaquinone 8 -> Dihydroxyacetone phosphate + Menaquinol 8  (cytosol)

24. Dimethyl sulfoxide reductase (Menaquinol 8)
   Dimethyl sulfoxide [extracellular space] + Menaquinol 8 [cytosol] -> Dimethyl sulfide [extracellular space] + H2O [extracellular space] + Menaquinone 8 [cytosol]

25. NADH dehydrogenase (menaquinone-8 & 0 protons)
   H+ + Menaquinone 8 + NADH -> Menaquinol 8 + NAD+  (cytosol)

26. Nitrate reductase (Menaquinol-8)
   2 H+ [cytosol] + Menaquinol 8 [cytosol] + Nitrate [cytosol] -> H2O [cytosol] + 2 H+ [extracellular space] + Menaquinone 8 [cytosol] + Nitrite [cytosol]

27. L-Lactate dehydrogenase (menaquinone), EC 1.1.2.3
   lac-L + Menaquinone 8 -> Menaquinol 8 + Pyruvate  (cytosol)

28. Trimethylamine N-oxide reductase (menaquinol 8)
   H+ [extracellular space] + Menaquinol 8 [cytosol] + Trimethylamine N-oxide [extracellular space] -> H2O [extracellular space] + Menaquinone 8 [cytosol] + Trimethylamine [extracellular space]

Subsystem: Oxidative Phosphorylation